KBase model GCF_000226315.1: Nitrogen metabolism
Organism: Micavibrio aeruginosavorus ARL-13
3 reactions and 2 genes.
The model file names no subsystems; reactions are grouped by the subsystem or pathway that their identifiers have in BiGG, VMH, KEGG or MetaCyc, so a group may be only a fragment of its pathway.

reaction | equation | compartment | EC | gene rule | PMID
rxn00102_c0: carbonate hydro-lyase (carbon-dioxide-forming) | H+ + H2CO3 <-> H2O + CO2 | cytosol | 4.2.1.1 | MICA_RS00395 | -
rxn03990_c0: nitric oxide, NAD(P)H2:oxygen oxidoreductase | NADH + 2 O2 + 2 NO <-> NAD + H+ + 2 Nitrate | cytosol | 1.14.12.17 | MICA_RS07750 | -
rxn03991_c0: nitric oxide, NADPH2:oxygen oxidoreductase | NADPH + 2 O2 + 2 NO <-> NADP + H+ + 2 Nitrate | cytosol | 1.14.12.17 | MICA_RS07750 | -

Genes: MICA_RS00395, MICA_RS07750